O-Glycan biosynthesis in Chlamydomonas reinhardtii
Subsystem of iCre1355_auto (pramotec/GSMN_chlamy), a genome-scale metabolic model of Chlamydomonas reinhardtii. It holds 23 reactions and 15 genes.

1. UDP-galactose:hydroxyproline 1,4-alpha-D-galactosyltransferase
   UDP-galactose + trans-4-Hydroxy-L-proline (protein-linked) -> UDP + Hyp(4-a1)Gal  (Golgi Apparatus)
   Genes: Cre16.g666334.t1.1 or Cre16.g666334.t2.1 or Cre16.g666334.t3.1

2. UDP-arabinose:hydroxyproline 1,4-beta-L-arabinosyltransferase
   UDP-L-arabinose + trans-4-Hydroxy-L-proline (protein-linked) -> UDP + Hyp(4-b1)Ara  (Golgi Apparatus)

3. UDP-galactose:O-glycan 1,2-alpha-D-galactosyltransferase (4hproaragal)
   UDP-galactose + Hyp(4-b1)Ara -> UDP + Hyp(4-b1)Ara(2-a1)Gal  (Golgi Apparatus)
   Genes: Cre16.g666334.t1.1 or Cre16.g666334.t2.1 or Cre16.g666334.t3.1

4. UDP-arabinose:O-glycan 1,2-beta-L-arabinosyltransferase (4hproaraara)
   UDP-L-arabinose + Hyp(4-b1)Ara -> UDP + Hyp(4-b1)Ara(2-b1)Ara  (Golgi Apparatus)

5. UDP-galactose:O-glycan 1,2-alpha-D-galactosyltransferase (4hproaraaragal)
   UDP-galactose + Hyp(4-b1)Ara(2-b1)Ara -> UDP + Hyp(4-b1)Ara(2-b1)Ara(2-a1)Gal  (Golgi Apparatus)
   Genes: Cre16.g666334.t1.1 or Cre16.g666334.t2.1 or Cre16.g666334.t3.1

6. UDP-galactose:O-glycan 1,3-alpha-D-galactosyltransferase (4hproara(aragal)gal)
   UDP-galactose + Hyp(4-b1)Ara(2-b1)Ara(2-a1)Gal -> UDP + Hyp(4-b1)Ara[(2-b1)Ara(2-a1)Gal](3-a1)Gal  (Golgi Apparatus)
   Genes: Cre16.g666334.t1.1 or Cre16.g666334.t2.1 or Cre16.g666334.t3.1

7. UDP-arabinose:O-glycan 1,2-beta-L-arabinosyltransferase (4hproara(aragalara)gal)
   UDP-L-arabinose + Hyp(4-b1)Ara[(2-b1)Ara(2-a1)Gal](3-a1)Gal -> UDP + Hyp(4-b1)Ara[(2-b1)Ara(2-a1)Gal(2-b1)Ara](3-a1)Gal  (Golgi Apparatus)

8. UDP-arabinose:O-glycan 1,2-beta-L-arabinosyltransferase (4hproara(aragal)galara)
   UDP-L-arabinose + Hyp(4-b1)Ara[(2-b1)Ara(2-a1)Gal](3-a1)Gal -> UDP + Hyp(4-b1)Ara[(2-b1)Ara(2-a1)Gal](3-a1)Gal(2-b1)Ara  (Golgi Apparatus)

9. UDP-galactose:O-glycan 1,3-alpha-D-galactosyltransferase (4hproaraara(gal)gal)
   UDP-galactose + Hyp(4-b1)Ara(2-b1)Ara(2-a1)Gal -> UDP + Hyp(4-b1)Ara(2-b1)Ara[(2-a1)Gal](3-a1)Gal  (Golgi Apparatus)
   Genes: Cre16.g666334.t1.1 or Cre16.g666334.t2.1 or Cre16.g666334.t3.1

10. S-Adenosyl-L-methionine:O-galactoglycan 6-methyltransferase (4hproaraara(gal)megal)
   S-Adenosyl-L-methionine + Hyp(4-b1)Ara(2-b1)Ara[(2-a1)Gal](3-a1)Gal -> S-Adenosyl-L-homocysteine + Hyp(4-b1)Ara(2-b1)Ara[(2-a1)Gal](3-a1)MeGal + H+  (Golgi Apparatus)

11. UDP-arabinose:O-glycan 1,5-beta-L-arabinosyltransferase (4hproaraaragalara)
   UDP-L-arabinose + Hyp(4-b1)Ara(2-b1)Ara(2-a1)Gal -> UDP + Hyp(4-b1)Ara(2-b1)Ara(2-a1)Gal(5-b1)Ara  (Golgi Apparatus)

12. UDP-galactose:O-glycan 1,3-alpha-D-galactosyltransferase (4hproara(aragalara)gal)
   UDP-galactose + Hyp(4-b1)Ara(2-b1)Ara(2-a1)Gal(5-b1)Ara -> UDP + Hyp(4-b1)Ara[(2-b1)Ara(2-a1)Gal(2-b1)Ara](3-a1)Gal  (Golgi Apparatus)
   Genes: Cre16.g666334.t1.1 or Cre16.g666334.t2.1 or Cre16.g666334.t3.1

13. S-Adenosyl-L-methionine:O-arabinoglycan 3-methyltransferase (4hproaraaragalmeara)
   S-Adenosyl-L-methionine + Hyp(4-b1)Ara(2-b1)Ara(2-a1)Gal(5-b1)Ara -> S-Adenosyl-L-homocysteine + Hyp(4-b1)Ara(2-b1)Ara(2-a1)Gal(5-b1)MeAra + H+  (Golgi Apparatus)

14. S-Adenosyl-L-methionine:O-galactoglycan 6-methyltransferase (4hproaraaramegal)
   S-Adenosyl-L-methionine + Hyp(4-b1)Ara(2-b1)Ara(2-a1)Gal -> S-Adenosyl-L-homocysteine + Hyp(4-b1)Ara(2-b1)Ara(2-a1)MeGal + H+  (Golgi Apparatus)

15. UDP-galactose:O-glycan 1,3-alpha-D-galactosyltransferase (4hproara(ara)gal)
   UDP-galactose + Hyp(4-b1)Ara(2-b1)Ara -> UDP + Hyp(4-b1)Ara[(2-b1)Ara](3-a1)Gal  (Golgi Apparatus)
   Genes: Cre16.g666334.t1.1 or Cre16.g666334.t2.1 or Cre16.g666334.t3.1

16. UDP-galactose:O-glycan 1,2-alpha-D-galactosyltransferase (4hproara(aragal)gal)
   UDP-galactose + Hyp(4-b1)Ara[(2-b1)Ara](3-a1)Gal -> UDP + Hyp(4-b1)Ara[(2-b1)Ara(2-a1)Gal](3-a1)Gal  (Golgi Apparatus)
   Genes: Cre16.g666334.t1.1 or Cre16.g666334.t2.1 or Cre16.g666334.t3.1

17. UDP-arabinose:O-glycan 1,2-beta-L-arabinosyltransferase (4hproara(ara)galara)
   UDP-L-arabinose + Hyp(4-b1)Ara[(2-b1)Ara](3-a1)Gal -> UDP + Hyp(4-b1)Ara[(2-b1)Ara](3-a1)Gal(2-b1)Ara  (Golgi Apparatus)

18. UDP-galactose:O-glycan 1,2-alpha-D-galactosyltransferase (4hproara(ara)galaragal)
   UDP-galactose + Hyp(4-b1)Ara[(2-b1)Ara](3-a1)Gal(2-b1)Ara -> UDP + Hyp(4-b1)Ara[(2-b1)Ara](3-a1)Gal(2-b1)Ara(2-a1)Gal  (Golgi Apparatus)
   Genes: Cre16.g666334.t1.1 or Cre16.g666334.t2.1 or Cre16.g666334.t3.1

19. UDP-galactose:O-glycan 1,2-alpha-D-galactosyltransferase (4hproara(aragal)galara)
   UDP-galactose + Hyp(4-b1)Ara[(2-b1)Ara](3-a1)Gal(2-b1)Ara -> UDP + Hyp(4-b1)Ara[(2-b1)Ara(2-a1)Gal](3-a1)Gal(2-b1)Ara  (Golgi Apparatus)
   Genes: Cre16.g666334.t1.1 or Cre16.g666334.t2.1 or Cre16.g666334.t3.1

20. UDP-arabinose:O-glycan 1,2-beta-L-arabinosyltransferase (4hproaraaraara)
   UDP-L-arabinose + Hyp(4-b1)Ara(2-b1)Ara -> UDP + Hyp(4-b1)Ara(2-b1)Ara(2-b1)Ara  (Golgi Apparatus)

21. UDP-galactose:O-glycan 1,2-alpha-D-galactosyltransferase (4hproaraaraaragal)
   UDP-galactose + Hyp(4-b1)Ara(2-b1)Ara(2-b1)Ara -> UDP + Hyp(4-b1)Ara(2-b1)Ara(2-b1)Ara(2-a1)Gal  (Golgi Apparatus)
   Genes: Cre16.g666334.t1.1 or Cre16.g666334.t2.1 or Cre16.g666334.t3.1

22. UDP-galactose:O-glycan 1,3-alpha-D-galactosyltransferase (4hproaraara(ara)gal)
   UDP-galactose + Hyp(4-b1)Ara(2-b1)Ara(2-b1)Ara -> UDP + Hyp(4-b1)Ara(2-b1)Ara[(2-b1)Ara](3-a1)Gal  (Golgi Apparatus)
   Genes: Cre16.g666334.t1.1 or Cre16.g666334.t2.1 or Cre16.g666334.t3.1

23. prolyl 4-hydroxylase, EC 1.14.11, 1.14.11.2
   L-Proline + 2-Oxoglutarate + O2 -> trans-4-Hydroxy-L-proline (protein-linked) + Succinate + CO2  (cytosol)
   Genes: Cre01.g014650.t1.2 or Cre10.g443050.t1.2 or (Cre10.g459900.t1.1 or Cre10.g459900.t2.1) or Cre11.g481200.t1.2 or Cre02.g084450.t1.2 or (Cre03.g160200.t1.2 or Cre03.g160200.t2.1) or Cre04.g217931.t1.1 or Cre05.g244700.t1.1 or Cre08.g369300.t1.2 or Cre10.g428500.t1.1

Genes: Cre16.g666334.t1.1, Cre16.g666334.t2.1, Cre16.g666334.t3.1, Cre01.g014650.t1.2, Cre10.g443050.t1.2, Cre10.g459900.t1.1, Cre10.g459900.t2.1, Cre11.g481200.t1.2, Cre02.g084450.t1.2, Cre03.g160200.t1.2, Cre03.g160200.t2.1, Cre04.g217931.t1.1, Cre05.g244700.t1.1, Cre08.g369300.t1.2, Cre10.g428500.t1.1